A KEGG organism pathway
Organism: Brucella suis ZW046 (Prokaryotes > Bacteria > Alphaproteobacteria > Brucella)
Genes are placed on KEGG's reference pathway by orthology. The organism may not use every step.

[Reactions]
- 3-Hydroxyanthranilate => Cinnavalininate. 2 3-Hydroxyanthranilate + 4 Oxygen <=> Cinnavalininate + 2 Superoxide + 2 Hydrogen peroxide + 2 H+ (R02670, EC 1.11.1.6). Catalysed by catalase: IY72_12375.
- Indole-3-acetaldehyde => Indole-3-acetate. Indole-3-acetaldehyde + NAD+ + H2O <=> Indole-3-acetate + NADH + H+ (R02678, EC 1.2.1.3). Catalysed by aldehyde dehydrogenase (NAD+): IY72_16020, IY72_13945.
- (Indol-3-yl)acetamide => Indole-3-acetate. (Indol-3-yl)acetamide + H2O <=> Indole-3-acetate + Ammonia (R03096, EC 3.5.1.4). Catalysed by amidase: IY72_07640, IY72_11135, IY72_16505.
- 2-Oxoadipate => Glutaryl-CoA. 2-Oxoadipate + CoA + NAD+ <=> Glutaryl-CoA + CO2 + NADH + H+ (R01933, EC 1.2.1.-). Catalysed by dihydrolipoyl dehydrogenase: IY72_05340, IY72_09155, IY72_13225; 2-oxoglutarate dehydrogenase E2 component (dihydrolipoamide succinyltransferase): IY72_09175.
- Glutaryl-CoA => Crotonoyl-CoA. Glutaryl-CoA + Electron-transferring flavoprotein <=> Crotonoyl-CoA + Reduced electron-transferring flavoprotein + CO2 (R02488, EC 1.3.8.6). Catalysed by glutaryl-CoA dehydrogenase: IY72_05155.
- Crotonoyl-CoA => (S)-3-Hydroxybutanoyl-CoA. (S)-3-Hydroxybutanoyl-CoA <=> Crotonoyl-CoA + H2O (R03026, EC 4.2.1.17). Catalysed by enoyl-CoA hydratase: IY72_10735, IY72_09940, IY72_07565, IY72_11720, IY72_16425; 3-hydroxyacyl-CoA dehydrogenase / enoyl-CoA hydratase / 3-hydroxybutyryl-CoA epimerase: IY72_14930.
- (S)-3-Hydroxybutanoyl-CoA => Acetoacetyl-CoA. (S)-3-Hydroxybutanoyl-CoA + NAD+ <=> Acetoacetyl-CoA + NADH + H+ (R01975, EC 1.1.1.35). Catalysed by 3-hydroxyacyl-CoA dehydrogenase / enoyl-CoA hydratase / 3-hydroxybutyryl-CoA epimerase: IY72_14930.
- Acetoacetyl-CoA => Acetyl-CoA. 2 Acetyl-CoA <=> CoA + Acetoacetyl-CoA (R00238, EC 2.3.1.9). Catalysed by acetyl-CoA C-acetyltransferase: IY72_14935, IY72_14095, IY72_12865, IY72_08455.
- 5-Hydroxyindoleacetaldehyde => 5-Hydroxyindoleacetate. 5-Hydroxyindoleacetaldehyde + NAD+ + H2O <=> 5-Hydroxyindoleacetate + H+ + NADH (R04903, EC 1.2.1.3). Catalysed by aldehyde dehydrogenase (NAD+): IY72_16020, IY72_13945.

This pathway is Tryptophan metabolism - Brucella suis ZW046.
KEGG pathway bsg00380
Class: Metabolism > Amino acid metabolism
